Pathway: Cornified envelope formation - Streptococcus pyogenes Alab49 (serotype M53)
KEGG pathway stz04382
Organism: Streptococcus pyogenes Alab49 (serotype M53) (Prokaryotes > Bacteria > Bacilli > Streptococcus)
Projected from a reference pathway through KEGG orthologs, so not all of it need apply to this organism.
Class: Organismal Systems > Development and regeneration

## Genes
* pepC (SPYALAB49_001398): aminopeptidase [K01372; EC 3.4.22.40]
